One subsystem of AGORA2 Escherichia coli P0298942 4, a genome-scale metabolic model of Escherichia coli P0298942 4, version 2.01: 12 reactions and 10 genes.

1. 3-methyl-2-oxobutanoate hydroxymethyltransferase, EC 2.1.2.11
   3-methyl-2-oxobutanoate + H2O + 5,10-Methylenetetrahydrofolate => 2-Dehydropantoate + 5,6,7,8-Tetrahydrofolate  (cytosol)
   Genes: 1125640.3.474.peg

2. 2-dehydropantoate 2-reductase, EC 1.1.1.169
   2-Dehydropantoate + H+ + NADPH => NADP+ + (R)-Pantoate  (cytosol)
   Genes: 1125640.3.771.peg

3. pantothenate synthase, EC 6.3.2.1
   beta-alanine + ATP + (R)-Pantoate => AMP + H+ + (R)-Pantothenate + Diphosphate  (cytosol)
   Genes: 1125640.3.473.peg

4. Pantothenate Kinase, EC 2.7.1.33
   ATP + (R)-Pantothenate => D-4-Phosphopantothenate + ADP + H+  (cytosol)
   Genes: 1125640.3.3974_7.peg

5. Phosphopantothenate-Cysteine Ligase, EC 6.3.2.-, 6.3.2.5
   D-4-Phosphopantothenate + ATP + L-cysteine => N-((R)-4-Phosphopantothenoyl)-L-cysteine + AMP + H+ + Diphosphate  (cytosol)
   Genes: ECP02989424_RS21820

6. Phosphopantothenoylcysteine Decarboxylase, EC 4.1.1.36
   N-((R)-4-Phosphopantothenoyl)-L-cysteine + H+ => CO2 + Pantetheine 4-phosphate  (cytosol)
   Genes: 1125640.3.4280.peg

7. Phosphopantetheine Adenylyltransferase (Ec 2.7.7.3)
   ATP + H+ + Pantetheine 4-phosphate => Dephospho-CoA + Diphosphate  (cytosol)
   Genes: 1125640.3.4275_15.peg

8. Dephospho Coenzyme A Kinase, EC 2.7.1.24
   ATP + Dephospho-CoA => ADP + CoA + H+  (cytosol)
   Genes: 1125640.3.442_12.peg

9. ATP:Pantothenate 4-Phosphotransferase, EC 2.7.1.33
   ATP + pantetheine <=> ADP + H+ + Pantetheine 4-phosphate  (cytosol)
   Genes: 1125640.3.3974_7.peg

10. (R)-4-Phosphopantothenate:L-Cysteine Ligase Ec:6.3.2.5
   D-4-Phosphopantothenate + CTP + L-cysteine => N-((R)-4-Phosphopantothenoyl)-L-cysteine + CMP + H+ + Diphosphate  (cytosol)
   Genes: 1125640.3.4280.peg

11. acyl-carrier protein synthase, EC 2.7.8.7
   apoprotein + CoA => acyl carrier protein + H+ + adenosine 3,5-bismonophosphate(4-)  (cytosol)
   Genes: ECP02989424_RS15980

12. [acyl-carrier-protein] phosphodiesterase, EC 3.1.4.14
   acyl carrier protein + H2O => apoprotein + H+ + Pantetheine 4-phosphate  (cytosol)
   Genes: ECP02989424_RS03860

Subsystem: CoA synthesis